Organism: Veillonella dispar ATCC 17748
Category: Metabolite Pathway / Metabolic
Propagated by homology from SMP0002038

Description:
Cytidine and uridine are transported through their corresponding nucleoside hydrogen symporters. Once cytidine is incorporated into the cytosol, it is deaminated through a reaction with water and a hydrogen ion through a cytidine deaminase resulting in the release of ammonium and uridine. Uridine is then lyased by a phosphate through a uridine phosphorylase resulting in the release of a uracil and an alpha-D-ribose-1-phosphate. This compound is then transformed into an isomer D-ribose 5-phosphate through an alpha-D-ribose 1,5-phosphomutase. This compound is then incorporated into the pentose phosphate pathway.

Pathway: Pyrimidine Ribonucleosides Degradation (SMP0503847)